AGORA2 Streptococcus agalactiae GB00018: Terpenoid backbone biosynthesis
Organism: Streptococcus agalactiae GB00018
9 reactions and 7 genes.

1. geranylgeranyltranstransferase, EC 2.5.1.81
   2-trans,6-trans,10-trans-geranylgeranyl diphosphate(3-) + Isopentenyl diphosphate → all-trans-Pentaprenyl diphosphate + Diphosphate  (cytosol)
   Genes: SAG0304_RS117235

2. trans-pentaprenyltranstransferase, EC 2.5.1.90
   Isopentenyl diphosphate + all-trans-Pentaprenyl diphosphate → all-trans-Hexaprenyl diphosphate + Diphosphate  (cytosol)
   Genes: SAG0304_RS117235

3. trans-hexaprenyltranstransferase, EC 2.5.1.30
   all-trans-Hexaprenyl diphosphate + Isopentenyl diphosphate → all-trans-Heptaprenyl diphosphate + Diphosphate  (cytosol)
   Genes: SAG0304_RS117235 and unknown gene

4. all-trans-Heptaprenyltransferase, EC 2.5.1.90
   all-trans-Heptaprenyl diphosphate + Isopentenyl diphosphate → all-trans-Octaprenyl diphosphate + Diphosphate  (cytosol)

5. dimethylallyl-diphosphate:leachianone-G 2-dimethylallyltransferase
   Dimethylallyl diphosphate + Leachianone G ⇌ Diphosphate + Sophoraflavanone G  (cytosol)
   Genes: SAG0304_RS118785

6. 2-C-methyl-D-erythritol 4-phosphate cytidylyltransferase, EC 2.7.7.60
   2-C-methyl-D-erythritol 4-phosphate + CTP + H+ → 4-(cytidine 5-diphospho)-2-C-methyl-D-erythritol + Diphosphate  (cytosol)
   Genes: SAG0304_RS115835 or WP_001865311.1

7. 4-(cytidine 5-diphospho)-2-C-methyl-D-erythritol kinase, EC 2.7.1.148
   4-(cytidine 5-diphospho)-2-C-methyl-D-erythritol + ATP → 2-phospho-4-(cytidine 5-diphospho)-2-C-methyl-D-erythritol + ADP + H+  (cytosol)
   Genes: SAG0304_RS118620

8. dimethylallyl-diphosphate:naringenin 8-dimethylallyltransferase
   Dimethylallyl diphosphate + Naringenin ⇌ Flavaprenin + Diphosphate  (cytosol)
   Genes: WP_000174549.1

9. S-prenyl-L-cysteine:oxygen oxidoreductase
   H2O + O2 + Prenyl-L-cysteine → L-cysteine + Hydrogen peroxide + Prenal  (cytosol)
   Genes: WP_000438902.1